Cardiolipin Biosynthesis CL(16:0/16:0/16:0/16:1(9Z)) (SMP0098225, PW099248)

Organism: Drosophila melanogaster
Category: Metabolic

Summary
Cardiolipin (CL) is an important component of the inner mitochondrial membrane where it constitutes about 20% of the total lipid composition. It is essential for the optimal function of numerous enzymes that are involved in mitochondrial energy metabolism (Wikipedia). Cardiolipin biosynthesis occurs mainly in the mitochondria, but there also exists an alternative synthesis route for CDP-diacylglycerol that takes place in the endoplasmic reticulum. This second route may supplement this pathway. All membrane-localized enzymes are coloured dark green in the image. First, dihydroxyacetone phosphate (or glycerone phosphate) from glycolysis is used by the cytosolic enzyme glycerol-3-phosphate dehydrogenase [NAD(+)] to synthesize sn-glycerol 3-phosphate. Second, the mitochondrial outer membrane enzyme glycerol-3-phosphate acyltransferase esterifies an acyl-group to the sn-1 position of sn-glycerol 3-phosphate to form 1-acyl-sn-glycerol 3-phosphate (lysophosphatidic acid or LPA). Third, the enzyme 1-acyl-sn-glycerol-3-phosphate acyltransferase converts LPA into phosphatidic acid (PA or 1,2-diacyl-sn-glycerol 3-phosphate) by esterifying an acyl-group to the sn-2 position of the glycerol backbone. PA is then transferred to the inner mitochondrial membrane to continue cardiolipin synthesis. Fourth, magnesium-dependent phosphatidate cytidylyltransferase catalyzes the conversion of PA into CDP-diacylglycerol. Fifth, CDP-diacylglycerol--glycerol-3-phosphate 3-phosphatidyltransferase synthesizes phosphatidylglycerophosphate (PGP). Sixth, phosphatidylglycerophosphatase and protein-tyrosine phosphatase dephosphorylates PGP to form phosphatidylglycerol (PG). Last, cardiolipin synthase catalyzes the synthesis of cardiolipin by transferring a phosphatidyl group from a second CDP-diacylglycerol to PG. It requires a divalent metal cation cofactor.

Proteins
Phosphatidate cytidylyltransferase (CdsA-RA, B6IDT4); BcDNA.GH07066 (mino, Q9Y137); 1-acyl-sn-glycerol-3-phosphate acyltransferase (Agpat1, Q9VYJ4); Glycerol-3-phosphate dehydrogenase [NAD(+)], cytoplasmic (Gpdh, Q9VML0); CDP-diacylglycerol--glycerol-3-phosphate 3-phosphatidyltransferase (PL D, Q9VE36); Phosphatidylglycerophosphatase and protein-tyrosine phosphatase 1 (PTPMT1, Q9VCI6); Probable cardiolipin synthase (CMP-forming) (CLS, Q9VBN4)

Metabolites
CDP-DG(16:0/16:0); CDP-DG(16:0/16:1(9Z)); CL(16:0/16:0/16:0/16:1(9Z)); Coenzyme A; Cytidine monophosphate; Cytidine triphosphate; Dihydroxyacetone phosphate; Glycerol 3-phosphate; Hydrogen Ion; LPA(16:0/0:0); NAD; NADH; PA(16:0/16:0); PG(16:0/16:0); PGP(16:0/16:0); Palmityl-CoA; Phosphate; Pyrophosphate; Water

Reactions
1. NADH + Dihydroxyacetone phosphate + Hydrogen Ion => NAD + Glycerol 3-phosphate; catalysed by Glycerol-3-phosphate dehydrogenase [NAD(+)], cytoplasmic (Gpdh)
2. Palmityl-CoA + Glycerol 3-phosphate => Coenzyme A + LPA(16:0/0:0); catalysed by BcDNA.GH07066 (mino)
3. Palmityl-CoA + LPA(16:0/0:0) => Coenzyme A + PA(16:0/16:0); catalysed by 1-acyl-sn-glycerol-3-phosphate acyltransferase (Agpat1)
4. Transport: PA(16:0/16:0) [Mitochondrial Outer Membrane] => PA(16:0/16:0) [Mitochondrial Inner Membrane]
5. Cytidine triphosphate + PA(16:0/16:0) => Pyrophosphate + CDP-DG(16:0/16:0); catalysed by Phosphatidate cytidylyltransferase (CdsA-RA); EC 2.7.7.41
6. Glycerol 3-phosphate + CDP-DG(16:0/16:0) => Cytidine monophosphate + PGP(16:0/16:0); catalysed by CDP-diacylglycerol--glycerol-3-phosphate 3-phosphatidyltransferase (PL D); EC 2.7.8.5
7. Water + PGP(16:0/16:0) => PG(16:0/16:0) + Phosphate; catalysed by Phosphatidylglycerophosphatase and protein-tyrosine phosphatase 1 (PTPMT1)
8. PG(16:0/16:0) + CDP-DG(16:0/16:1(9Z)) => Cytidine monophosphate + CL(16:0/16:0/16:0/16:1(9Z)); catalysed by Probable cardiolipin synthase (CMP-forming) (CLS)

Linked pathways
Glycolysis via Dihydroxyacetone phosphate